76859.52 (emmamglass/PATHGENN): genome-scale metabolic model of Fusobacterium animalis
File 76859.52.sbml in the GitHub repository emmamglass/PATHGENN.

The model has 913 reactions, 1029 metabolites and 655 genes. Metabolites by compartment: cytosol 976, extracellular 53.
The model file names no subsystems; reactions are grouped by the subsystem or pathway that their identifiers have in BiGG, VMH, KEGG or MetaCyc, so a group may be only a fragment of its pathway.

Subsystems (reactions, genes):
- Reactions with no subsystem: 88, 78
- Purine metabolism: 56, 57
- Exchange and demand reactions: 54, 0
- Transport: 46, 0
- Porphyrin and chlorophyll metabolism: 38, 42
- Fatty acid biosynthesis: 32, 14
- Pyrimidine metabolism: 26, 32
- Glycolysis / Gluconeogenesis: 25, 28
- Cysteine and methionine metabolism: 24, 28
- Glycine, serine and threonine metabolism: 21, 17
- Arginine and proline metabolism: 19, 17
- Glycerophospholipid metabolism: 17, 21
- Lipopolysaccharide biosynthesis: 17, 21
- Alanine, aspartate and glutamate metabolism: 16, 16
- One carbon pool by folate: 16, 15
- Phenylalanine, tyrosine and tryptophan biosynthesis: 16, 17
- Amino sugar and nucleotide sugar metabolism: 15, 13
- Ubiquinone and other terpenoid-quinone biosynthesis: 14, 10
- Nicotinate and nicotinamide metabolism: 13, 14
- Folate biosynthesis: 13, 12
- Pentose phosphate pathway: 12, 14
- Terpenoid backbone biosynthesis: 11, 10
- Pantothenate and CoA biosynthesis: 10, 8
- Tryptophan metabolism: 10, 11
- Riboflavin metabolism: 9, 9
- Propanoate metabolism: 9, 18
- Chlorocyclohexane and chlorobenzene degradation: 9, 3
- Fatty Acid Degradation: 8, 8
- Pyruvate metabolism: 8, 13
- Butanoate metabolism: 8, 9
- Biotin metabolism: 7, 7
- Valine, leucine and isoleucine degradation: 7, 4
- Phenylalanine metabolism: 7, 16
- Glutathione metabolism: 7, 9
- Thiamine metabolism: 7, 8
- Selenocompound metabolism: 7, 18
- Starch and sucrose metabolism: 7, 7
- Galactose metabolism: 7, 4
- Glycerolipid metabolism: 6, 6
- Histidine metabolism: 6, 12
- Fructose and mannose metabolism: 6, 9
- Streptomycin biosynthesis: 6, 10
- Peptidoglycan biosynthesis: 6, 7
- Glyoxylate and dicarboxylate metabolism: 6, 7
- Lysine degradation: 6, 7
- Vitamin B6 metabolism: 6, 2
- Pentose and glucuronate interconversions: 5, 6
- Chloroalkane and chloroalkene degradation: 5, 6
- Taurine and hypotaurine metabolism: 5, 8
- Nitrogen metabolism: 5, 10
- Valine, leucine and isoleucine biosynthesis: 5, 3
- Benzoate degradation: 5, 5
- Lysine biosynthesis: 5, 9
- Aminobenzoate degradation: 5, 8
- Drug metabolism - other enzymes: 5, 4
- beta-Alanine metabolism: 4, 4
- Methane metabolism: 4, 5
- D-Glutamine and D-glutamate metabolism: 4, 5
- Toluene degradation: 4, 2
- Ascorbate and aldarate metabolism: 3, 3
- Tyrosine metabolism: 3, 4
- fatty acid beta-oxidation II (peroxisome): 3, 4
- Citrate cycle (TCA cycle): 3, 4
- Inositol phosphate metabolism: 3, 3
- Sulfur metabolism: 3, 3
- Sphingolipid metabolism: 3, 3
- Fluorobenzoate degradation: 3, 2
- Monoterpenoid biosynthesis: 3, 1
- Drug metabolism - cytochrome P450: 3, 1
- Limonene and pinene degradation: 2, 2
- Styrene degradation: 2, 4
- Carbon fixation in photosynthetic organisms: 2, 3
- Aminoacyl-tRNA biosynthesis: 2, 4
- Carotenoid biosynthesis: 2, 2
- Butirosin and neomycin biosynthesis: 2, 2
- D-Alanine metabolism: 2, 3
- Naphthalene degradation: 2, 1
- Arachidonic acid metabolism: 2, 2
- pyoverdine I biosynthesis: 2, 0
- Xylene degradation: 1, 1
- molybdenum cofactor biosynthesis: 1, 2
- Cyanoamino acid metabolism: 1, 3
- superpathway of (Kdo)2-lipid A biosynthesis: 1, 1
- Biosynthesis of unsaturated fatty acids: 1, 3
- cyanate degradation: 1, 1
- Geraniol degradation: 1, 1
- Synthesis and degradation of ketone bodies: 1, 1
- Phosphonate and phosphinate metabolism: 1, 1
- citrate lyase activation: 1, 3
- Kdo transfer to lipid IVA III (Chlamydia): 1, 3
- C5-Branched dibasic acid metabolism: 1, 2
- superpathway of seleno-compound metabolism: 1, 3
- Phenylpropanoid biosynthesis: 1, 1
- glycerol degradation V: 1, 6
- N-Glycan biosynthesis: 1, 2
- Polyketide sugar unit biosynthesis: 1, 1
- Biosynthesis of ansamycins: 1, 2
- Caprolactam degradation: 1, 2
- acetyl-CoA fermentation to butanoate II: 1, 1
- Penicillin and cephalosporin biosynthesis: 1, 1
- Steroid degradation: 1, 1
- Steroid hormone biosynthesis: 1, 1
- trehalose degradation I (low osmolarity): 1, 1
- Metabolism of xenobiotics by cytochrome P450: 1, 1
- Retinol metabolism: 1, 1
- Fatty acid elongation: 1, 1
- L-isoleucine biosynthesis II: 1, 0
- nitrite-dependent anaerobic methane oxidation: 1, 0
- pyrimidine deoxyribonucleotides de novo biosynthesis II: 1, 0
- L-lysine fermentation to acetate and butanoate: 1, 0
- superpathway of branched chain amino acid biosynthesis: 1, 0
- nitrogen fixation II (flavodoxin): 1, 0
- nitrate reduction V (assimilatory): 1, 0
- iron reduction and absorption: 1, 0
- nitrate reduction I (denitrification): 1, 0
- nitrate reduction II (assimilatory): 1, 0
- hydrogen production I: 1, 0

Biomass reaction Biomass Reaction: 0.4 Protein biosynthesis + 0.15 RNA transcription + 0.05 DNA replication + 0.05 Lipid + 0.2 Cofactor Pool + 20 H2O + 20 ATP => Biomass + 20 ADP + 20 Phosphate